Histidine metabolism in Escherichia coli 2875150
Subsystem of AGORA2 Escherichia coli 2875150, a genome-scale metabolic model of Escherichia coli 2875150, version 2.01. It holds 16 reactions and 18 genes.

reaction | equation | compartment | EC | gene rule | PMID
ATP phosphoribosyltransferase | ATP + 5-Phospho-alpha-D-ribose 1-diphosphate -> Diphosphate + 1-(5-Phosphoribosyl)-ATP | cytosol | 2.4.2.17 | 1116036.3.2741_1.peg | -
phosphoribosyl-ATP pyrophosphatase | H2O + 1-(5-Phosphoribosyl)-ATP -> H+ + Diphosphate + 1-(5-Phosphoribosyl)-AMP | cytosol | 3.6.1.31 | 1116036.3.2748_5_4.peg | -
phosphoribosyl-AMP cyclohydrolase | H2O + 1-(5-Phosphoribosyl)-AMP -> 1-(5-Phosphoribosyl)-5-[(5-phosphoribosylamino)methylideneamino]imidazole-4-carboxamide | cytosol | 3.5.4.19 | 1116036.3.2748_5_4.peg | -
1-(5-phosphoribosyl)-5-[(5-phosphoribosylamino)methylideneamino)imidazole-4-carboxamide isomerase | 1-(5-Phosphoribosyl)-5-[(5-phosphoribosylamino)methylideneamino]imidazole-4-carboxamide <-> 5-[(5-phospho-1-deoxyribulos-1-ylamino)methylideneamino]-1-(5-phosphoribosyl)imidazole-4-carboxamide | cytosol | 5.3.1.16 | 1116036.3.2746_6.peg | -
Imidazole-glycerol-3-phosphate synthase | L-glutamine + 5-[(5-phospho-1-deoxyribulos-1-ylamino)methylideneamino]-1-(5-phosphoribosyl)imidazole-4-carboxamide -> 5-Amino-1-(5-Phospho-D-ribosyl)imidazole-4-carboxamide + D-erythro-1-(Imidazol-4-yl)glycerol 3-phosphate + L-glutamate + H+ | cytosol | 2.4.2.- | 1116036.3.2745_7.peg | -
imidazoleglycerol-phosphate dehydratase | D-erythro-1-(Imidazol-4-yl)glycerol 3-phosphate -> H2O + 3-(Imidazol-4-yl)-2-oxopropyl phosphate | cytosol | 4.2.1.19 | 1116036.3.2744_11_8.peg | -
Histidinol-phosphate aminotransferase (EC 2.6.1.9) | 2-Oxoglutarate + L-Histidinol phosphate <-> L-glutamate + 3-(Imidazol-4-yl)-2-oxopropyl phosphate | cytosol | 2.6.1.9 | 1116036.3.2743_9.peg | -
formimidoylglutamase | N-Formimidoyl-L-glutamate + H2O + H+ -> Formamide + L-glutamate | cytosol | 3.5.3.8 | EC2875150_RS02295 | -
histidinol-phosphatase | H2O + L-Histidinol phosphate -> L-Histidinol + phosphate | cytosol | 3.1.3.15 | 1116036.3.2744_11_8.peg | -
histidinol dehydrogenase | H2O + L-Histidinol + 2 NAD+ -> 3 H+ + L-histidine + 2 NADH | cytosol | 1.1.1.23 | 1116036.3.2742_15.peg | -
Histidine Decarboxylase | H+ + L-histidine -> CO2 + Histamine | cytosol | 4.1.1.22, 4.1.1.28 | WP_001406379.1 or EC2875150_RS02560 | -
L-histidinol:NAD+ oxidoreductase | L-Histidinol + NAD+ <-> H+ + L-Histidinal + NADH | cytosol | - | (WP_001400564.1 or EC2875150_RS11770) or (WP_001400564.1 or EC2875150_RS11770) | -
L-histidinal:NAD+ oxidoreductase | H2O + L-Histidinal + NAD+ -> 2 H+ + L-histidine + NADH | cytosol | - | (EC2875150_RS11770 or WP_001400564.1) or (WP_001400564.1 or EC2875150_RS11770) | -
Imidazole Acetaldeyde Dehydrogenase | H2O + imidazole-4-acetaldehyde + NAD+ -> 2 H+ + imidazol-4-ylacetate + NADH | cytosol | 1.2.1.3 | WP_071597946.1 or WP_000183976.1 or WP_000153502.1 or WP_000138627.1 | -
iad[c] amidohydrolase | H2O + Indole-3-acetamide -> indole-3-acetate + Ammonium | cytosol | 3.5.1.4 | EC2875150_RS21135 | -
N-Formyl-L-aspartate amidohydrolase | H2O + N-Formyl-L-aspartate <-> L-aspartate + Formate | cytosol | - | EC2875150_RS13120 | -